Pentose and glucuronate interconversions - Cronobacter sakazakii ATCC 29544
KEGG pathway csj00040
Organism: Cronobacter sakazakii ATCC 29544 (Prokaryotes > Bacteria > Enterobacteria > Cronobacter)
Projected from a reference pathway through KEGG orthologs, so not all of it need apply to this organism.
Class: Metabolism > Carbohydrate metabolism

[Glucuronate degradation, glucuronate => pyruvate + glyceraldehyde-3P (module M00061, complete in this genome)]
Step 1: D-Glucuronate <=> D-Fructuronate (R01482, EC 5.3.1.12). Catalysed by glucuronate isomerase: CSK29544_00483.
Step 2: D-Fructuronate <=> D-Mannonate. D-Mannonate + NAD+ <=> D-Fructuronate + NADH + H+ (R02454, EC 1.1.1.57). Catalysed by fructuronate reductase: CSK29544_03068.
Step 3: D-Mannonate <=> 2-Dehydro-3-deoxy-D-gluconate. D-Mannonate <=> 2-Dehydro-3-deoxy-D-gluconate + H2O (R05606, EC 4.2.1.8). Catalysed by mannonate dehydratase: CSK29544_02393; mannonate dehydratase: CSK29544_03066.
Step 4: 2-Dehydro-3-deoxy-D-gluconate <=> 2-Dehydro-3-deoxy-6-phospho-D-gluconate. ATP + 2-Dehydro-3-deoxy-D-gluconate <=> ADP + 2-Dehydro-3-deoxy-6-phospho-D-gluconate (R01541, EC 2.7.1.45). Catalysed by 2-dehydro-3-deoxygluconokinase: CSK29544_01098, CSK29544_01131.
Step 5: 2-Dehydro-3-deoxy-6-phospho-D-gluconate <=> Pyruvate + D-Glyceraldehyde 3-phosphate. 2-Dehydro-3-deoxy-6-phospho-D-gluconate <=> D-Glyceraldehyde 3-phosphate + Pyruvate (R05605, EC 4.1.2.14). Catalysed by 2-dehydro-3-deoxyphosphogluconate aldolase / (4S)-4-hydroxy-2-oxoglutarate aldolase: CSK29544_02701.

[Galacturonate degradation, bacteria, galacturonate => pyruvate + glyceraldehyde-3P (module M00631, complete in this genome)]
Step 1: D-Galacturonate <=> D-Tagaturonate (R01983, EC 5.3.1.12). Catalysed by glucuronate isomerase: CSK29544_00483.
Step 2: D-Tagaturonate => D-Altronate. D-Altronate + NAD+ <=> D-Tagaturonate + NADH + H+ (R02555, EC 1.1.1.58). Catalysed by tagaturonate reductase: CSK29544_03109.
Step 3: D-Altronate => 2-Dehydro-3-deoxy-D-gluconate. D-Altronate <=> 2-Dehydro-3-deoxy-D-gluconate + H2O (R01540, EC 4.2.1.7). Catalysed by altronate hydrolase: CSK29544_00482.
Step 4: 2-Dehydro-3-deoxy-D-gluconate <=> 2-Dehydro-3-deoxy-6-phospho-D-gluconate. Reaction R01541 (CSK29544_01098, CSK29544_01131), as in step 4 of module M00061.
Step 5: 2-Dehydro-3-deoxy-6-phospho-D-gluconate <=> Pyruvate + D-Glyceraldehyde 3-phosphate. Reaction R05605 (CSK29544_02701), as in step 5 of module M00061.

[Further reactions]
* UDP-glucose <=> UDP-glucuronate. UDP-glucose + H2O + 2 NAD+ <=> UDP-glucuronate + 2 NADH + 2 H+ (R00286, EC 1.1.1.22). Catalysed by UDPglucose 6-dehydrogenase: CSK29544_02833.
* D-Xylulose <=> D-Xylulose 5-phosphate. ATP + D-Xylulose <=> ADP + D-Xylulose 5-phosphate (R01639, EC 2.7.1.17). Catalysed by xylulokinase: CSK29544_01085.
* Pectin => Pectate. Pectin + n H2O <=> n Methanol + Pectate (R02362, EC 3.1.1.11). Catalysed by pectinesterase: CSK29544_03879.
* D-Glucose 1-phosphate => UDP-glucose. UTP + D-Glucose 1-phosphate <=> Diphosphate + UDP-glucose (R00289, EC 2.7.7.9). Catalysed by UTP--glucose-1-phosphate uridylyltransferase: CSK29544_02496, CSK29544_02832.
* L-Xylulose <=> L-Xylulose 1-phosphate. ATP + L-Xylulose <=> ADP + L-Xylulose 1-phosphate (R01902, EC 2.7.1.5). Catalysed by rhamnulokinase: CSK29544_00816.
* L-Xylulose 1-phosphate <=> Glycerone phosphate + Glycolaldehyde (R01785, EC 4.1.2.19). Catalysed by rhamnulose-1-phosphate aldolase: CSK29544_00814.
* D-Xylose <=> D-Xylulose (R01432, EC 5.3.1.5). Catalysed by xylose isomerase: CSK29544_01084.
* 4-(4-Deoxy-alpha-D-gluc-4-enuronosyl)-D-galacturonate => 5-Dehydro-4-deoxy-D-glucuronate. 4-(4-Deoxy-alpha-D-gluc-4-enuronosyl)-D-galacturonate <=> 2 5-Dehydro-4-deoxy-D-glucuronate (R04382, EC 4.2.2.6). Catalysed by oligogalacturonide lyase: CSK29544_01711.
* 5-Dehydro-4-deoxy-D-glucuronate <=> (4S)-4,6-Dihydroxy-2,5-dioxohexanoate (R04383, EC 5.3.1.17). Catalysed by 4-deoxy-L-threo-5-hexosulose-uronate ketol-isomerase: CSK29544_01419.
* Digalacturonate => 4-Deoxy-L-threo-hex-4-enopyranuronate. Digalacturonate <=> 4-Deoxy-L-threo-hex-4-enopyranuronate + D-Galacturonate (R13198, EC 4.2.2.6). Catalysed by oligogalacturonide lyase: CSK29544_01711.
* 4-Deoxy-L-threo-hex-4-enopyranuronate <=> 5-Dehydro-4-deoxy-D-glucuronate (R13196, EC 4.2.99.25). Catalysed by unsaturated pyranuronate lyase: CSK29544_01719.
* 2-Dehydro-3-deoxy-D-gluconate <=> (4S)-4,6-Dihydroxy-2,5-dioxohexanoate. 2-Dehydro-3-deoxy-D-gluconate + NAD+ <=> (4S)-4,6-Dihydroxy-2,5-dioxohexanoate + NADH + H+ (R01542, EC 1.1.1.127). Catalysed by 2-dehydro-3-deoxy-D-gluconate 5-dehydrogenase: CSK29544_03426, CSK29544_01713.
* D-Ribulose 5-phosphate <=> D-Xylulose 5-phosphate (R01529, EC 5.1.3.1). Catalysed by ribulose-phosphate 3-epimerase: CSK29544_01242.
* D-Ribulose <=> D-Ribulose 5-phosphate. ATP + D-Ribulose <=> ADP + D-Ribulose 5-phosphate (R01526, EC 2.7.1.16). Catalysed by L-ribulokinase: CSK29544_00209.
* L-Arabinose <=> L-Ribulose (R01761, EC 5.3.1.4). Catalysed by L-arabinose isomerase: CSK29544_00210.
* L-Ribulose <=> L-Ribulose 5-phosphate. ATP + L-Ribulose <=> ADP + L-Ribulose 5-phosphate (R02439, EC 2.7.1.16). Catalysed by L-ribulokinase: CSK29544_00209.
* L-Ribulose 5-phosphate <=> D-Xylulose 5-phosphate (R05850, EC 5.1.3.4). Catalysed by L-ribulose-5-phosphate 4-epimerase: CSK29544_00211.

[Modules complete in this genome]
* Glucuronate degradation, glucuronate => pyruvate + glyceraldehyde-3P (M00061)
* Galacturonate degradation, bacteria, galacturonate => pyruvate + glyceraldehyde-3P (M00631)
